Drug metabolism - other enzymes in Arthrobacter luteolus
Subsystem of 98672.5 (emmamglass/ProbioticsAndWomensHealth), a genome-scale metabolic model of Arthrobacter luteolus. It holds 12 reactions and 16 genes.
The model file names no subsystems; reactions are grouped by the subsystem or pathway that their identifiers have in BiGG, VMH, KEGG or MetaCyc, so a group may be only a fragment of its pathway.
The model names genes by KEGG entries, such as brr:C1N80_08300. These are probably homologs, not this organism's own genes.

1. ATP:5-fluorouridine 5'-phosphotransferase (rxn11760_c), EC 2.7.1.48
   5-Fluorouridine + ATP ⇌ 5-Fluorouridine monophosphate + ADP + H+  (cytosol)
   Genes: brr:C1N80_08300

2. 5'-deoxy-5-fluorocytidine aminohydrolase (rxn11749_c), EC 3.5.4.5
   5'-Deoxy-5-fluorocytidine + H2O + H+ ⇌ Doxifluridine + NH3  (cytosol)
   Genes: arr:ARUE_c11930

3. 5'-deoxy-5-fluorouridine:phosphate deoxy-alpha-D-ribosyltransferase (rxn11750_c), EC 2.4.2.4
   5-FU + 5-Deoxyribose-1-phosphate → Phosphate + Doxifluridine  (cytosol)
   Genes: acry:AC20117_13745

4. 5-fluorodeoxyuridine:phosphate deoxy-alpha-D-ribosyltransferase (rxn11758_c), EC 2.4.2.4
   deoxyribose-1-phosphate + 5-FU → Floxuridine + Phosphate  (cytosol)
   Genes: acry:AC20117_13745

5. ATP:5-fluorodeoxyuridine 5'-phosphotransferase (rxn11761_c), EC 2.7.1.21
   Floxuridine + ATP ⇌ 5-Fluorodeoxyuridine monophosphate + ADP + H+  (cytosol)
   Genes: psni:NIBR502771_17400 or arh:AHiyo8_10890

6. 6-Methylthiopurine 5'-Monophosphate Ribonucleotide:Diphosphate Phospho-D-Ribosyltransferase (rxn11766_c), EC 2.4.2.8
   6-Methylmercaptopurine + PRPP ⇌ 6-Methylthioinosine-5'-monophosphate + PPi + H+  (cytosol)
   Genes: rsa:RSal33209_3219

7. 6-Thioinosine 5'-Monophosphate:Diphosphate Phospho-D-Ribosyltransferase (rxn11765_c), EC 2.4.2.8
   Mercaptopurine + PRPP ⇌ 6-Thioinosine 5'-monophosphate + PPi + H+  (cytosol)
   Genes: rsa:RSal33209_3219

8. 6-thioinosine 5'-monophosphate:NAD+ oxidoreductase (rxn11768_c), EC 1.1.1.205
   6-Thioinosine 5'-monophosphate + H2O + NAD ⇌ 6-Thioxanthine 5'-monophosphate + NADH + H+  (cytosol)
   Genes: thu:AC731_004095 or pya:PYCH_13820 or acry:AC20117_00980 or mpt:Mpe_A1620 or msl:Msil_1328 or acry:AC20117_00970

9. 6-Thioxanthine 5'-Monophosphate:L-Glutamine Amido-Ligase (Amp-Forming) (rxn11772_c), EC 6.3.5.2
   H2O + ATP + L-Glutamine + 6-Thioxanthine 5'-monophosphate ⇌ 6-Thioguanosine monophosphate + PPi + AMP + L-Glutamate + 3 H+  (cytosol)
   Genes: acry:AC20117_00945 or ach:Achl_1315

10. 6-Thioguanosine Monophosphate:Diphosphate Phospho-D-Ribosyltransferase (rxn11773_c), EC 2.4.2.8
   Thioguanine + PRPP ⇌ PPi + H+ + 6-Thioguanosine monophosphate  (cytosol)
   Genes: rsa:RSal33209_3219

11. 5,6-dihydro-5-fluorouracil amidohydrolase (rxn11755_c), EC 3.5.2.2
   5-Fluorodihydrouracil + H2O ⇌ 2-Fluoro-3-ureidopropionic acid + H+  (cytosol)
   Genes: acry:AC20117_12480

12. alpha-fluoro-beta-ureidopropionic acid amidohydrolase (rxn11756_c), EC 3.5.1.6
   H2O + 2 H+ + 2-Fluoro-3-ureidopropionic acid → alpha-Fluoro-beta-alanine + CO2 + NH3  (cytosol)
   Genes: acry:AC20117_12475

Genes: psni:NIBR502771_17400, arh:AHiyo8_10890, thu:AC731_004095, pya:PYCH_13820, acry:AC20117_00980, mpt:Mpe_A1620, msl:Msil_1328, acry:AC20117_00970, brr:C1N80_08300, arr:ARUE_c11930, acry:AC20117_00945, ach:Achl_1315, acry:AC20117_13745, rsa:RSal33209_3219, acry:AC20117_12480, acry:AC20117_12475